Reactions with no subsystem in an organism or community that the file does not name
Subsystem of bin_64_operams (gzampieri/coco_paper), a genome-scale metabolic model of an organism or community that the file does not name. It holds 11 reactions and 11 genes.

- Acetaldehyde + H+ + NADPH => Ethanol + NADP+ in the cytosol. Alcohol dehydrogenase (ethanol, NADP) (EC 1.1.1.71), encoded by bin_64_operams__4_18.
- NAD+ + 1-Propanol <=> H+ + NADH + Propanal in the cytosol. Alcohol dehydrogenase (propanol) (EC 1.1.1.202), encoded by bin_64_operams__127_2 or bin_64_operams__2_76.
- Glutaredoxin (oxidized) + 2 Reduced glutathione => Glutaredoxin (reduced) + Oxidized glutathione in the cytosol. Glutaredoxin reductase (EC 1.8.4.2), encoded by bin_64_operams__4_19.
- 2 Reduced glutathione + S-Sulfo-L-cysteine <=> L-Cysteine + Oxidized glutathione + H+ + Sulfite in the cytosol. SCYSSL, no gene assigned.
- L-Cysteine + H+ + NADPH => L-Alanine + Hydrogen sulfide + NADP+ in the cytosol. Cysteine lyase (nadph), encoded by bin_64_operams__1_134.
- 0.000215957 10-Formyltetrahydrofolate + 0.497466 L-Alanine + 0.000215957 S-Adenosyl-L-methionine + 0.286451 L-Arginine + 0.233442 L-Asparagine + 0.233442 L-Aspartate + 52.4155 ATP + 0.00504062 Calcium + 0.00504062 Chloride + 0.000557809 CoA + 9.68419e-05 Co2+ + 0.129292 CTP + 0.000686609 Cu2+ + 0.0886878 L-Cysteine + 0.0253397 DATP + 0.0261638 DCTP + 0.0261638 DGTP + 0.0253397 DTTP + 0.000215957 FAD + 0.00650293 Fe2+ + 0.00756142 Fe3+ + 0.254849 L-Glutamine + 0.254849 L-Glutamate + 0.59329 Glycine + 0.208303 GTP + 47.0666 H2O + 0.0917461 L-Histidine + 0.281354 L-Isoleucine + 0.189029 Potassium + 0.436303 L-Leucine + 0.332324 L-Lysine + 0.148832 L-Methionine + 0.00840103 Magnesium + 0.000215957 5,10-Methylenetetrahydrofolate + 0.000669178 Mn2+ + 9.68419e-05 Menaquinol 8 + 0.00177318 NAD+ + 0.000432883 NADP+ + 0.179414 L-Phenylalanine + 0.214074 L-Proline + 0.000215957 Pyridoxal 5'-phosphate + 0.000215957 Riboflavin + 0.208977 L-Serine + 0.004201 Sulfate + 0.000215957 5,6,7,8-Tetrahydrofolate + 0.000215957 Thiamine diphosphate + 0.245675 L-Threonine + 0.0550478 L-Tryptophan + 0.133541 L-Tyrosine + 0.0968419 Undecaprenyl-diphospho-N-acetylmuramoyl-(N-acetylglucosamine)-L-ala-D-glu-meso-2,6-diaminopimeloyl-D-ala-D-ala + 0.139553 UTP + 0.409798 L-Valine + 0.000330231 Zinc => 52.2462 ADP + 52.2462 H+ + 52.242 Phosphate + 0.749462 Diphosphate in the cytosol. Biomass reaction, no gene assigned.
- 5-Formamido-1-(5-phospho-D-ribosyl)imidazole-4-carboxamide => H2O + IMP in the cytosol. IMP cyclohydrolase (EC 3.5.4.10), encoded by bin_64_operams__59_3.
- H+ + NADH + O2 => Hydrogen peroxide + NAD+ in the cytosol. NADH oxidase (EC 1.6.3.3), encoded by bin_64_operams__3_14 and bin_64_operams__3_15.
- 3-Phospho-D-glyceroyl phosphate + ADP <=> 3-Phospho-D-glycerate + ATP in the cytosol. Phosphoglycerate kinase, encoded by bin_64_operams__73_5.
- Acetaldehyde + H2O + Ferredoxin (oxidized form 4:2) => Acetate + 3 H+ + Ferredoxin (reduced form 4:2) in the cytosol. Acetaldehyde:ferredoxin oxidoreductase, encoded by bin_64_operams__1_50.
- H+ + NADH + 2 NADP+ + Ferredoxin (reduced form 4:2) => NAD+ + 2 NADPH + Ferredoxin (oxidized form 4:2) in the cytosol. Ferredoxin : nadp reductase, encoded by bin_64_operams__4_16.

Genes: bin_64_operams__4_18, bin_64_operams__127_2, bin_64_operams__2_76, bin_64_operams__1_50, bin_64_operams__1_134, bin_64_operams__4_16, bin_64_operams__4_19, bin_64_operams__59_3, bin_64_operams__3_14, bin_64_operams__3_15, bin_64_operams__73_5